Purine and Pyrimidine Biosynthesis in an organism or community that the file does not name
Subsystem of SsalmonicidaATCC50377 (maureencarey/paradigm), a genome-scale metabolic model of an organism or community that the file does not name. It holds 5 reactions and 8 genes.
The model file names no subsystems; reactions are grouped by the subsystem or pathway that their identifiers have in BiGG, VMH, KEGG or MetaCyc, so a group may be only a fragment of its pathway.

1. Aspartate carbamoyltransferase, EC 2.1.3.2
   L-Aspartate + Carbamoyl phosphate -> N-Carbamoyl-L-aspartate + H+ + Phosphate  (cytosol)
   Genes: SS50377_15405-t26_1-p1

2. CTP synthase (glutamine), EC 6.3.4.2
   ATP + L-Glutamine + H2O + UTP -> ADP + CTP + L-Glutamate + 2 H+ + Phosphate  (cytosol)
   Genes: SS50377_12964-t26_1-p1 or SS50377_16920-t26_1-p1

3. Guanylate kinase  GMPdATP, EC 2.7.4.8
   DATP + GMP -> DADP + GDP  (cytosol)
   Genes: SS50377_16948-t26_1-p1

4. Dihydroorotase, EC 3.5.2.3
   (S)-Dihydroorotate + H2O -> N-Carbamoyl-L-aspartate + H+  (cytosol)
   Genes: SS50377_15405-t26_1-p1

5. YUMP synthetase
   Alpha-D-Ribose 5-phosphate + Uracil -> H2O + Pseudouridine 5 phosphate C9H11N2O9P  (cytosol)
   Genes: SS50377_10326-t26_1-p1 or SS50377_10489-t26_1-p1 or SS50377_13403-t26_1-p1 or SS50377_14432-t26_1-p1

Genes: SS50377_15405-t26_1-p1, SS50377_12964-t26_1-p1, SS50377_16920-t26_1-p1, SS50377_16948-t26_1-p1, SS50377_10326-t26_1-p1, SS50377_10489-t26_1-p1, SS50377_13403-t26_1-p1, SS50377_14432-t26_1-p1